One subsystem of Halomonas_elongata_ModelV4 (EnuhBlaise/Halomonas-elongata-Genome-Scale-Model), a genome-scale metabolic model of Halomonas elongata: 146 reactions and 143 genes.
The model file names no subsystems; reactions are grouped by the subsystem or pathway that their identifiers have in BiGG, VMH, KEGG or MetaCyc, so a group may be only a fragment of its pathway.

- Chorismate + L-Glutamine -> 4-amino-4-deoxychorismate + L-Glutamate in the cytosol. 4-amino-4-deoxychorismate synthase (EC 2.6.1.85), encoded by fig_6666666_879901_peg_522 or (fig_6666666_879901_peg_2922 and fig_6666666_879901_peg_522).
- 4-amino-4-deoxychorismate -> 4-Aminobenzoate + H+ + Pyruvate in the cytosol. 4-aminobenzoate synthase (EC 4.1.3.38), encoded by fig_6666666_879901_peg_1980 or fig_6666666_879901_peg_1981.
- Glyceraldehyde 3-phosphate + H+ + Pyruvate -> CO2 + 1-deoxy-D-xylulose 5-phosphate in the cytosol. 1-deoxy-D-xylulose 5-phosphate synthase (EC 2.2.1.7), encoded by fig_6666666_879901_peg_2983.
- 1-deoxy-D-xylulose 5-phosphate + H+ + NADPH -> 2-C-methyl-D-erythritol 4-phosphate + NADP+ in the cytosol. 1-deoxy-D-xylulose reductoisomerase (EC 1.1.1.267), encoded by fig_6666666_879901_peg_1735.
- 2-C-methyl-D-erythritol 4-phosphate + CTP + H+ -> 4-(cytidine 5'-diphospho)-2-C-methyl-D-erythritol + Diphosphate in the cytosol. 2-C-methyl-D-erythritol 4-phosphate cytidylyltransferase (EC 2.7.7.60), encoded by fig_6666666_879901_peg_2722.
- 4-(cytidine 5'-diphospho)-2-C-methyl-D-erythritol + ATP -> 2-phospho-4-(cytidine 5'-diphospho)-2-C-methyl-D-erythritol + ADP + H+ in the cytosol. 4-(cytidine 5'-diphospho)-2-C-methyl-D-erythritol kinase (EC 2.7.1.148), encoded by fig_6666666_879901_peg_3715.
- 2-phospho-4-(cytidine 5'-diphospho)-2-C-methyl-D-erythritol -> 2-C-methyl-D-erythritol 2,4-cyclodiphosphate + CMP in the cytosol. 2-C-methyl-D-erythritol 2,4-cyclodiphosphate synthase (EC 4.6.1.12), encoded by fig_6666666_879901_peg_2723.
- 1-deoxy-D-xylulose 5-phosphate + NAD+ + O-Phospho-4-hydroxy-L-threonine -> CO2 + H+ + 2 H2O + NADH + Pyridoxine 5'-phosphate + Phosphate in the cytosol. Pyridoxine 5'-phosphate synthase, encoded by fig_6666666_879901_peg_1818 and fig_6666666_879901_peg_2442.
- O2 + Pyridoxine 5'-phosphate -> Hydrogen peroxide + Pyridoxal 5'-phosphate in the cytosol. Pyridoxine 5'-phosphate oxidase (EC 1.4.3.5), encoded by fig_6666666_879901_peg_1997 or fig_6666666_879901_peg_229.
- D-Alanine + Pyridoxal 5'-phosphate -> Pyridoxamine 5'-phosphate + Pyruvate in the cytosol. D-alanine transaminase, encoded by fig_6666666_879901_peg_2740.
- H2O + O2 + Pyridoxamine 5'-phosphate -> Hydrogen peroxide + Ammonium + Pyridoxal 5'-phosphate in the cytosol. Pyridoxamine 5'-phosphate oxidase (EC 1.4.3.5), encoded by fig_6666666_879901_peg_1997 or fig_6666666_879901_peg_229.
- L-Alanine + Pyridoxal 5'-phosphate -> Pyridoxamine 5'-phosphate + Pyruvate in the cytosol. Alanine transaminase, encoded by fig_6666666_879901_peg_2740.
- H2O + Pyridoxal 5'-phosphate -> Phosphate + Pyridoxal in the cytosol. Pyridoxal 5-phosphate phosphatase (EC 3.1.3.74), encoded by fig_6666666_879901_peg_3540.
- ATP + Pyridoxal -> ADP + H+ + Pyridoxal 5'-phosphate in the cytosol. Pyridoxal kinase (EC 2.7.1.35), no gene assigned.
- ATP + L-Cysteine + 1-deoxy-D-xylulose 5-phosphate + L-Tyrosine -> 4-Methyl-5-(2-phosphoethyl)-thiazole + L-Alanine + AMP + CO2 + H+ + H2O + Diphosphate + 4-Hydroxy-benzyl alcohol in the cytosol. Thiazole phosphate synthesis, encoded by fig_6666666_879901_peg_1123 or fig_6666666_879901_peg_1441 or fig_6666666_879901_peg_2232 or fig_6666666_879901_peg_2757 or (fig_6666666_879901_peg_1123 and fig_6666666_879901_peg_1412) or (fig_6666666_879901_peg_1412 and fig_6666666_879901_peg_3708) or (fig_6666666_879901_peg_1123 and fig_6666666_879901_peg_1412 and fig_6666666_879901_peg_3708) or (fig_6666666_879901_peg_1705 and fig_6666666_879901_peg_2161 and fig_6666666_879901_peg_514 and fig_6666666_879901_peg_665).
- 2-Methyl-4-amino-5-hydroxymethylpyrimidine diphosphate + 4-Methyl-5-(2-phosphoethyl)-thiazole + H+ -> Diphosphate + Thiamin monophosphate in the cytosol. Thiamine-phosphate diphosphorylase (EC 2.5.1.3), encoded by fig_6666666_879901_peg_3190.
- ATP + Thiamin monophosphate -> ADP + Thiamine diphosphate in the cytosol. Thiamine-phosphate kinase (EC 2.7.4.16), encoded by fig_6666666_879901_peg_1123 or fig_6666666_879901_peg_2757.
- H2O + Thiamine diphosphate -> H+ + Phosphate + Thiamin monophosphate in the cytosol. Thiamin pyrophosphatase (EC 3.6.1.15), encoded by fig_6666666_879901_peg_3586.
- ATP + Dehydroglycine + 1-deoxy-D-xylulose 5-phosphate + H+ + IscS with bound sulfur + NADPH -> 4-Methyl-5-(2-phosphoethyl)-thiazole + AMP + CO2 + 2 H2O + IscS sulfur acceptor protein + NADP+ + Diphosphate in the cytosol. Thiazole phosphate synthesis, encoded by fig_6666666_879901_peg_3190 or (fig_6666666_879901_peg_1123 and fig_6666666_879901_peg_1412) or (fig_6666666_879901_peg_1412 and fig_6666666_879901_peg_3708) or (fig_6666666_879901_peg_3028 and fig_6666666_879901_peg_3190) or (fig_6666666_879901_peg_1123 and fig_6666666_879901_peg_1412 and fig_6666666_879901_peg_3708).
- L-Cysteine + IscS sulfur acceptor protein -> L-Alanine + IscS with bound sulfur in the cytosol. ISC Cysteine desulfuration, encoded by fig_6666666_879901_peg_1412.
- [2Fe-1S] desulfurated iron-sulfur cluster + IscS with bound sulfur + IscU scaffold protein -> 4 H+ + IscS sulfur acceptor protein + IscU with bound [2Fe-2S] cluster in the cytosol. ISC [2Fe-2S] regeneration, encoded by fig_6666666_879901_peg_1412.
- FADH2 + 2 Fe2+ + 2 IscS with bound sulfur + IscU with bound [2Fe-2S] cluster -> FAD + 6 H+ + 2 IscS sulfur acceptor protein + IscU with two bound [2Fe-2S] clusters in the cytosol. ISC [2Fe-2S] Synthesis II, encoded by fig_6666666_879901_peg_1412.
- FADH2 + 2 H+ + IscU with two bound [2Fe-2S] clusters -> FAD + IscU with bound [4Fe-4S] cluster in the cytosol. ISC [4Fe-4S] Reduction, no gene assigned.
- 4 H+ + IscU with bound [4Fe-4S] cluster -> [4Fe-4S] iron-sulfur cluster + IscU scaffold protein in the cytosol. ISC [4Fe-4S] Transfer, encoded by fig_6666666_879901_peg_1413.
- [4Fe-4S] iron-sulfur cluster + 2 S-Adenosyl-L-methionine + H+ + NAD+ + Octanoate (protein bound) -> [2Fe-2S] iron-sulfur cluster + 2 5'-Deoxyadenosine + 2 Fe2+ + Lipoate (protein bound) + 2 L-Methionine + NADH in the cytosol. Lipoate synthase, encoded by fig_6666666_879901_peg_126.
- [2Fe-2S] iron-sulfur cluster + S-Adenosyl-L-methionine + Dethiobiotin -> [2Fe-1S] desulfurated iron-sulfur cluster + Biotin + 5'-Deoxyadenosine + H+ + L-Methionine in the cytosol. Biotin synthase, encoded by fig_6666666_879901_peg_2324.
- [2Fe-1S] desulfurated iron-sulfur cluster + ATP + H2O + SufBCD scaffold complex + SufSE with bound sulfur -> ADP + 5 H+ + Phosphate + SufBCD with bound [2Fe-2S] cluster + SufSE sulfur acceptor complex in the cytosol. SUF [2Fe-2S] regeneration, encoded by (fig_6666666_879901_peg_214 and fig_6666666_879901_peg_2549 and fig_6666666_879901_peg_2550) or (fig_6666666_879901_peg_214 and fig_6666666_879901_peg_2548 and fig_6666666_879901_peg_2549 and fig_6666666_879901_peg_2550) or (fig_6666666_879901_peg_214 and fig_6666666_879901_peg_2549 and fig_6666666_879901_peg_2550 and fig_6666666_879901_peg_2551) or (fig_6666666_879901_peg_214 and fig_6666666_879901_peg_2548 and fig_6666666_879901_peg_2549 and fig_6666666_879901_peg_2550 and fig_6666666_879901_peg_2551).
- ATP + FADH2 + 2 Fe2+ + H2O + SufBCD with bound [2Fe-2S] cluster + 2 SufSE with bound sulfur -> ADP + FAD + 7 H+ + Phosphate + SufBCD with two bound [2Fe-2S] clusters + 2 SufSE sulfur acceptor complex in the cytosol. SUF [2Fe-2S] Synthesis II, encoded by (fig_6666666_879901_peg_214 and fig_6666666_879901_peg_2549 and fig_6666666_879901_peg_2550) or (fig_6666666_879901_peg_214 and fig_6666666_879901_peg_2548 and fig_6666666_879901_peg_2549 and fig_6666666_879901_peg_2550) or (fig_6666666_879901_peg_214 and fig_6666666_879901_peg_2549 and fig_6666666_879901_peg_2550 and fig_6666666_879901_peg_2551) or (fig_6666666_879901_peg_214 and fig_6666666_879901_peg_2548 and fig_6666666_879901_peg_2549 and fig_6666666_879901_peg_2550 and fig_6666666_879901_peg_2551).
- FADH2 + 2 H+ + SufBCD with two bound [2Fe-2S] clusters -> FAD + SufBCD with bound [4Fe-4S] cluster in the cytosol. SUF [4Fe-4S] Reduction, encoded by (fig_6666666_879901_peg_2549 and fig_6666666_879901_peg_2550) or (fig_6666666_879901_peg_2548 and fig_6666666_879901_peg_2549 and fig_6666666_879901_peg_2550).
- 4 H+ + SufBCD with bound [4Fe-4S] cluster -> [4Fe-4S] iron-sulfur cluster + SufBCD scaffold complex in the cytosol. SUF [4Fe-4S] Transfer, encoded by fig_6666666_879901_peg_2548 and fig_6666666_879901_peg_2549 and fig_6666666_879901_peg_2550.
- L-Cysteine + SufSE sulfur acceptor complex -> L-Alanine + SufSE with bound sulfur in the cytosol. SUF Cysteine desulfuration, encoded by fig_6666666_879901_peg_214 or (fig_6666666_879901_peg_214 and fig_6666666_879901_peg_2551).
- 4 H+ + SufBCD with bound [2Fe-2S] cluster -> [2Fe-2S] iron-sulfur cluster + SufBCD scaffold complex in the cytosol. SUF [2Fe-2S] Transfer, encoded by fig_6666666_879901_peg_2548 and fig_6666666_879901_peg_2549 and fig_6666666_879901_peg_2550.
- Dethiobiotin + 2 Sulfur <-> Biotin + Hydrogen sulfide in the cytosol. Biotin synthase (EC 2.8.1.6), no gene assigned.
- 5'-Deoxyadenosine + H2O -> 5'-deoxyribose + Adenine in the cytosol. 5'-deoxyadenosine nuclosidase, encoded by fig_6666666_879901_peg_1304.
- Fe2+ + Protoporphyrin -> 2 H+ + Protoheme in the cytosol. Ferrochelatase (EC 4.99.1.1), encoded by fig_6666666_879901_peg_1781.
- Farnesyl diphosphate + H2O + Protoheme -> Heme O + Diphosphate in the cytosol. Heme O synthase (EC 2.5.1.-), encoded by fig_6666666_879901_peg_2221 or fig_6666666_879901_peg_310.
- Fe2+ + Sirohydrochlorin -> 3 H+ + Siroheme in the cytosol. Sirohydrochlorin ferrochelatase (EC 4.99.1.4), encoded by fig_6666666_879901_peg_2119 or fig_6666666_879901_peg_60.
- 4 H+ + IscU with bound [2Fe-2S] cluster -> [2Fe-2S] iron-sulfur cluster + IscU scaffold protein in the cytosol. ISC [2Fe-2S] Transfer, encoded by fig_6666666_879901_peg_1413.
- IscS with bound sulfur + MoaD Protein with bound AMP + NADH -> AMP + IscS sulfur acceptor protein + MoaD Protein with thiocarboxylate + NAD+ in the cytosol. MoaD sulfuration (nadh, assumed), encoded by fig_6666666_879901_peg_1412.
- Cyclic pyranopterin monophosphate + Cu2+ + 2 MoaD Protein with thiocarboxylate -> 5 H+ + 2 MoaD Protein with carboxylate + Molybdopterin in the cytosol. Molybdopterin synthase, encoded by fig_6666666_879901_peg_1029.
- ATP + H+ + MoaD Protein with carboxylate -> MoaD Protein with bound AMP + Diphosphate in the cytosol. Molybdopterin synthase sulfurylase, encoded by fig_6666666_879901_peg_1441 or fig_6666666_879901_peg_3708.
- ATP + H+ + Molybdopterin -> Adenylated molybdopterin + Diphosphate in the cytosol. Molybdopterin adenylyltransferase (EC 2.7.7.75), encoded by fig_6666666_879901_peg_234.
- Molybdenum cofactor + Adenylated molybdopterin -> AMP + Bis-molybdenum cofactor + Cu2+ in the cytosol. Bis-molybdenum cofactor synthase, encoded by fig_6666666_879901_peg_235.
- Bis-molybdenum cofactor + GTP + H+ -> Bis-molybdopterin mono-guanine dinucleotide + Diphosphate in the cytosol. Bis-molybdopterin guanine dinucleotide synthase (single GDP), encoded by fig_6666666_879901_peg_1033 or (fig_6666666_879901_peg_1032 and fig_6666666_879901_peg_1033).
- Bis-molybdopterin mono-guanine dinucleotide + GTP + H+ -> Bis-molybdopterin guanine dinucleotide + Diphosphate in the cytosol. Bis-molybdopterin guanine dinucleotide synthase, encoded by fig_6666666_879901_peg_1033 or (fig_6666666_879901_peg_1032 and fig_6666666_879901_peg_1033).
- 2 H+ + Molybdate + Adenylated molybdopterin -> AMP + Cu2+ + H2O + Molybdenum cofactor in the cytosol. Molybdenum cofactor synthase, encoded by fig_6666666_879901_peg_235.
- ATP + Dihydropteroate + L-Glutamate -> ADP + 7,8-Dihydrofolate + H+ + Phosphate in the cytosol. Dihydrofolate synthase (EC 6.3.2.17), encoded by fig_6666666_879901_peg_81.
- 7,8-Dihydrofolate + H+ + NADPH <-> NADP+ + 5,6,7,8-Tetrahydrofolate in the cytosol. Dihydrofolate reductase (EC 1.5.1.3), encoded by fig_6666666_879901_peg_1604 or fig_6666666_879901_peg_1751.
- ATP + L-Cysteine + L-Glutamate -> ADP + Gamma-L-Glutamyl-L-cysteine + H+ + Phosphate in the cytosol. Gamma-glutamylcysteine synthetase (EC 6.3.2.2), encoded by fig_6666666_879901_peg_2971.
- ATP + Gamma-L-Glutamyl-L-cysteine + Glycine -> ADP + Reduced glutathione + H+ + Phosphate in the cytosol. Glutathione synthetase (EC 6.3.2.3), encoded by fig_6666666_879901_peg_748.
- Formaldehyde + Reduced glutathione <-> Hydroxymethylglutathione in the cytosol. Formaldehyde glutathione ligase (spontaneous) (EC 4.4.1.22), spontaneous (no gene).
- Hydroxymethylglutathione + NAD+ <-> S-Formylglutathione + H+ + NADH in the cytosol. Formaldehyde dehydrogenase (EC 1.1.1, 1.1.1.284), encoded by fig_6666666_879901_peg_428.
- S-Formylglutathione + H2O -> Formate + Reduced glutathione + H+ in the cytosol. S-Formylglutathione hydralase (EC 3.1.2.12), encoded by fig_6666666_879901_peg_429.
- Oxidized glutathione + H+ + NADPH <-> 2 Reduced glutathione + NADP+ in the cytosol. Glutathione oxidoreductase (EC 1.8.1.7), encoded by fig_6666666_879901_peg_198.
- ATP + L-Glutamate + TRNA (Glu) -> AMP + L-Glutamyl-tRNA(Glu) + Diphosphate in the cytosol. Glutamyl-tRNA synthetase (EC 6.1.1.24), encoded by fig_6666666_879901_peg_3172 or fig_6666666_879901_peg_3512.
- L-Glutamyl-tRNA(Glu) + H+ + NADPH -> L-Glutamate 1-semialdehyde + NADP+ + TRNA (Glu) in the cytosol. Glutamyl-tRNA reductase (EC 1.2.1.70), encoded by fig_6666666_879901_peg_3712.
- L-Glutamate 1-semialdehyde <-> 5-Amino-4-oxopentanoate in the cytosol. Glutamate-1-semialdehyde aminotransferase (EC 5.4.3.8), encoded by fig_6666666_879901_peg_696.
- 2 5-Amino-4-oxopentanoate -> H+ + 2 H2O + Porphobilinogen in the cytosol. Porphobilinogen synthase (EC 4.2.1.24), encoded by fig_6666666_879901_peg_1756.
- H2O + 4 Porphobilinogen -> Hydroxymethylbilane + 4 Ammonium in the cytosol. Hydroxymethylbilane synthase (EC 4.3.1.8), encoded by fig_6666666_879901_peg_3062.
- Hydroxymethylbilane -> H2O + Uroporphyrinogen III in the cytosol. Uroporphyrinogen-III synthase (EC 4.2.1.75), encoded by fig_6666666_879901_peg_3063.
- 2 S-Adenosyl-L-methionine + Uroporphyrinogen III -> 2 S-Adenosyl-L-homocysteine + Dihydrosirohydrochlorin + H+ in the cytosol. Uroporphyrinogen methyltransferase (EC 2.1.1.107), encoded by fig_6666666_879901_peg_2119 or fig_6666666_879901_peg_3064 or fig_6666666_879901_peg_60.
- Dihydrosirohydrochlorin + NAD+ -> H+ + NADH + Sirohydrochlorin in the cytosol. Sirohydrochlorin dehydrogenase (NAD) (EC 1.3.1.76), encoded by fig_6666666_879901_peg_2119 or fig_6666666_879901_peg_60.
- 4 H+ + Uroporphyrinogen III -> 4 CO2 + Coproporphyrinogen III in the cytosol. Uroporphyrinogen decarboxylase (uroporphyrinogen III) (EC 4.1.1.37), encoded by fig_6666666_879901_peg_2989.
- Coproporphyrinogen III + 2 H+ + O2 -> 2 CO2 + 2 H2O + Protoporphyrinogen IX in the cytosol. Coproporphyrinogen oxidase (O2 required) (EC 1.3.3.3), encoded by fig_6666666_879901_peg_1428.
- 1.5 O2 + Protoporphyrinogen IX -> 3 H2O + Protoporphyrin in the cytosol. Protoporphyrinogen oxidase (aerobic) (EC 1.3.3.4), encoded by fig_6666666_879901_peg_3710 or fig_6666666_879901_peg_693.
- 2 S-Adenosyl-L-methionine + Coproporphyrinogen III -> 2 CO2 + 2 5'-Deoxyadenosine + 2 L-Methionine + Protoporphyrinogen IX in the cytosol. Oxygen Independent coproporphyrinogen-III oxidase (EC 1.3.99.22), encoded by fig_6666666_879901_peg_700.
- L-Glutamate + 2-Oxo-3-hydroxy-4-phosphobutanoate <-> 2-Oxoglutarate + O-Phospho-4-hydroxy-L-threonine in the cytosol. O-Phospho-4-hydroxy-L-threonine:2-oxoglutarate aminotransferase (EC 2.6.1.52), encoded by fig_6666666_879901_peg_2908.
- H2O + O-Phospho-4-hydroxy-L-threonine -> 4-Hydroxy-L-threonine + Phosphate in the cytosol. 4-Hydroxy-L-threonine synthase (EC 4.2.3.1), encoded by fig_6666666_879901_peg_2257.
- 2-Demethylmenaquinone 8 + S-Adenosyl-L-methionine -> S-Adenosyl-L-homocysteine + H+ + Menaquinone 8 in the cytosol. S-adenosylmethione:2-demethylmenaquinone methyltransferase, encoded by fig_6666666_879901_peg_1078 or fig_6666666_879901_peg_1764 or fig_6666666_879901_peg_389.
- L-Aspartate + Menaquinone 8 -> H+ + Iminoaspartate + Menaquinol 8 in the cytosol. L-aspartate oxidase, encoded by fig_6666666_879901_peg_949.
- Dihydroxyacetone phosphate + Iminoaspartate -> 2 H2O + Phosphate + Quinolinate in the cytosol. Quinolinate synthase (EC 2.5.1.72), encoded by fig_6666666_879901_peg_2534.
- 2 H+ + 5-Phospho-alpha-D-ribose 1-diphosphate + Quinolinate -> CO2 + Nicotinate D-ribonucleotide + Diphosphate in the cytosol. Nicotinate-nucleotide diphosphorylase (carboxylating) (EC 2.4.2.19), encoded by fig_6666666_879901_peg_2771.
- 5-amino-1-(5-phospho-D-ribosyl)imidazole + H2O -> 4-Amino-2-methyl-5-phosphomethylpyrimidine + 2 Formate + 4 H+ in the cytosol. 4-amino-2-methyl-5-phosphomethylpyrimidine synthetase, encoded by fig_6666666_879901_peg_2247.
- 4-Amino-2-methyl-5-phosphomethylpyrimidine + ATP -> 2-Methyl-4-amino-5-hydroxymethylpyrimidine diphosphate + ADP in the cytosol. Phosphomethylpyrimidine kinase (EC 2.7.4.7), encoded by fig_6666666_879901_peg_3047 or fig_6666666_879901_peg_694.
- 2-Methyl-4-amino-5-hydroxymethylpyrimidine diphosphate + H2O -> 4-Amino-2-methyl-5-phosphomethylpyrimidine + H+ + Phosphate in the cytosol. 2-Methyl-4-amino-5-hydroxymethylpyrimidine diphosphatase, encoded by fig_6666666_879901_peg_3586.
- 5-amino-1-(5-phospho-D-ribosyl)imidazole + H2O + NAD+ -> 4-Amino-2-methyl-5-phosphomethylpyrimidine + 2 Formate + 3 H+ + NADH in the cytosol. 4-amino-2-methyl-5-phosphomethylpyrimidine synthetase, encoded by fig_6666666_879901_peg_2247.
- 5-Amino-6-(5'-phosphoribosylamino)uracil + H+ + NADPH -> 5-Amino-6-(5'-phosphoribitylamino)uracil + NADP+ in the cytosol. 5-amino-6-(5-phosphoribosylamino)uracil reductase (EC 1.1.1.193), encoded by fig_6666666_879901_peg_2753 or fig_6666666_879901_peg_2947.
- 5-Amino-6-(5'-phosphoribitylamino)uracil + H2O -> 4-(1-D-Ribitylamino)-5-aminouracil + Phosphate in the cytosol. Pyrimidine phosphatase (EC 3.1.3.-), encoded by fig_6666666_879901_peg_2947.
- 4-(1-D-Ribitylamino)-5-aminouracil + 3,4-dihydroxy-2-butanone 4-phosphate -> 6,7-Dimethyl-8-(1-D-ribityl)lumazine + 2 H2O + Phosphate in the cytosol. Riboflavin synthase (EC 2.5.1.78), encoded by fig_6666666_879901_peg_1048 or fig_6666666_879901_peg_2755 or fig_6666666_879901_peg_2947.
- 2 6,7-Dimethyl-8-(1-D-ribityl)lumazine -> 4-(1-D-Ribitylamino)-5-aminouracil + Riboflavin in the cytosol. Riboflavin synthase (EC 2.5.1.9), encoded by fig_6666666_879901_peg_2947.
- H+ + NADPH + Riboflavin -> NADP+ + Reduced riboflavin in the cytosol. Flavin reductase (EC 1.5.1.41), encoded by fig_6666666_879901_peg_1750.
- H+ + NADH + Riboflavin -> NAD+ + Reduced riboflavin in the cytosol. Flavin reductase (NAD) (EC 1.5.1.41), encoded by fig_6666666_879901_peg_1750.
- ATP + Riboflavin -> ADP + FMN + H+ in the cytosol. Riboflavin kinase (EC 2.7.1.26), encoded by fig_6666666_879901_peg_339 or fig_6666666_879901_peg_549.
- ATP + FMN + H+ -> FAD + Diphosphate in the cytosol. FMN adenylyltransferase (EC 2.7.7.2), encoded by fig_6666666_879901_peg_549.
- FMN + H+ + NADH -> Reduced FMN + NAD+ in the cytosol. FMN reductase (EC 1.5.1.42), encoded by fig_6666666_879901_peg_1750 or fig_6666666_879901_peg_434.
- FMN + H+ + NADPH -> Reduced FMN + NADP+ in the cytosol. FMN reductase (EC 1.5.1.39), encoded by fig_6666666_879901_peg_1750.
- L-Aspartate + H+ -> Beta-Alanine + CO2 in the cytosol. Aspartate 1-decarboxylase (EC 4.1.1.15), encoded by fig_6666666_879901_peg_2059 or fig_6666666_879901_peg_3163.
- Beta-Alanine + ATP + (R)-Pantoate -> AMP + H+ + (R)-Pantothenate + Diphosphate in the cytosol. Pantothenate synthase (EC 6.3.2.1), encoded by fig_6666666_879901_peg_3164.
- ATP + (R)-Pantothenate -> D-4'-Phosphopantothenate + ADP + H+ in the cytosol. Pantothenate kinase (EC 2.7.1.33), encoded by fig_6666666_879901_peg_651.
- D-4'-Phosphopantothenate + CTP + L-Cysteine -> N-((R)-4-Phosphopantothenoyl)-L-cysteine + CMP + H+ + Diphosphate in the cytosol. Phosphopantothenate-cysteine ligase (EC 6.3.2.5), encoded by fig_6666666_879901_peg_2287.
- N-((R)-4-Phosphopantothenoyl)-L-cysteine + H+ -> CO2 + Pantetheine 4'-phosphate in the cytosol. Phosphopantothenoylcysteine decarboxylase (EC 4.1.1.36), encoded by fig_6666666_879901_peg_2287.
- ATP + H+ + Pantetheine 4'-phosphate -> Dephospho-CoA + Diphosphate in the cytosol. Pantetheine-phosphate adenylyltransferase (EC 2.7.7.3), encoded by fig_6666666_879901_peg_3304.
- ATP + Dephospho-CoA -> ADP + CoA + H+ in the cytosol. Dephospho-CoA kinase (EC 2.7.1.24), encoded by fig_6666666_879901_peg_277.
- L-Aspartate + Ubiquinone-8 -> H+ + Iminoaspartate + Ubiquinol-8 in the cytosol. L-aspartate oxidase, encoded by fig_6666666_879901_peg_949.
- L-Aspartate + Fumarate -> H+ + Iminoaspartate + Succinate in the cytosol. L-aspartate oxidase (EC 1.5.99), encoded by fig_6666666_879901_peg_949.
- L-Aspartate + O2 -> H+ + Hydrogen peroxide + Iminoaspartate in the cytosol. L-aspartate oxidase (EC 1.4.3.16), encoded by fig_6666666_879901_peg_949.
- L-Cysteine + Dethiobiotin -> L-Alanine + Biotin + 2 H+ in the cytosol. Biotin synthase (ala-L producing), encoded by fig_6666666_879901_peg_2324.
- S-Adenosyl-L-methionine + Dethiobiotin + Sulfur -> Biotin + 5'-Deoxyadenosine + H+ + L-Methionine in the cytosol. Biotin synthase (EC 2.8.1.6), encoded by fig_6666666_879901_peg_2324.
- ATP + Cobinamide + H+ <-> Adenosyl cobinamide + Inorganic triphosphate in the cytosol. Cobinamide adenyltransferase (EC 2.5.1.17), encoded by fig_6666666_879901_peg_455.
- ATP + Cob(I)alamin + H+ <-> Adenosylcobalamin + Inorganic triphosphate in the cytosol. Cob(I)alamin adenosyltransferase (EC 2.5.1.17), encoded by fig_6666666_879901_peg_455.
- ATP + Cobinamide + H2O -> Adenosyl cobinamide + Phosphate + Diphosphate in the cytosol. Cobinamide adenyltransferase, encoded by fig_6666666_879901_peg_455.
- ATP + Cob(I)alamin + H2O -> Adenosylcobalamin + Phosphate + Diphosphate in the cytosol. Cob(I)alamin adenosyltransferase (EC 2.5.1.17), encoded by fig_6666666_879901_peg_455.
- Chorismate -> 4-Hydroxybenzoate + Pyruvate in the cytosol. Chorismate pyruvate lyase (EC 4.1.3.40), encoded by fig_6666666_879901_peg_2391.
- 4-Hydroxybenzoate + All-trans-Octaprenyl diphosphate -> 3-Octaprenyl-4-hydroxybenzoate + Diphosphate in the cytosol. Hydroxybenzoate octaprenyltransferase (EC 2.5.1.39), encoded by fig_6666666_879901_peg_2392.
- 3-Octaprenyl-4-hydroxybenzoate + H+ -> 2-Octaprenylphenol + CO2 in the cytosol. Octaprenyl-hydroxybenzoate decarboxylase (EC 4.1.1.98), encoded by fig_6666666_879901_peg_1749.
- 2-Octaprenylphenol + 0.5 O2 -> 2-Octaprenyl-6-hydroxyphenol in the cytosol. 2-Octaprenylphenol hydroxylase, encoded by fig_6666666_879901_peg_1762.
- GTP + H2O -> Cyclic pyranopterin monophosphate + Diphosphate in the cytosol. Cyclic pyranopterin monophosphate synthase (EC 4.1.99.18), encoded by fig_6666666_879901_peg_1028 or fig_6666666_879901_peg_1030.
- D-Ribulose 5-phosphate -> 3,4-dihydroxy-2-butanone 4-phosphate + Formate + H+ in the cytosol. 3,4-Dihydroxy-2-butanone-4-phosphate synthase (EC 4.1.99.12), encoded by fig_6666666_879901_peg_2754 or fig_6666666_879901_peg_3985.
- 2,3-dihydroxybenzoylserine + H2O -> 2,3-Dihydroxybenzoate + L-Serine in the cytosol. 2,3-dihydroxybenzoylserine hydrolase, no gene assigned.
- 2,3-Dihydroxybenzoate + ATP + H+ -> (2,3-Dihydroxybenzoyl)adenylate + Diphosphate in the cytosol. 2,3-dihydroxybenzoate adenylate synthase (EC 2.7.7.58), encoded by fig_6666666_879901_peg_293.
- 3 (2,3-Dihydroxybenzoyl)adenylate + 3 L-seryl-AMP -> 6 AMP + Enterochelin + 9 H+ in the cytosol. Enterochelin synthase, encoded by fig_6666666_879901_peg_2080.
- 3 (2,3-Dihydroxybenzoyl)adenylate + 3 L-seryl-AMP -> 6 AMP + Enterochelin + 6 H+ in the cytosol. Enterochelin synthase, encoded by fig_6666666_879901_peg_2080.
- ATP + H+ + L-Serine <-> Diphosphate + L-seryl-AMP in the cytosol. (L-seryl)adenylate synthase, encoded by fig_6666666_879901_peg_2079.
- H+ + 1-hydroxy-2-methyl-2-(E)-butenyl 4-diphosphate + NADH -> Dimethylallyl diphosphate + H2O + NAD+ in the cytosol. 1-hydroxy-2-methyl-2-(E)-butenyl 4-diphosphate reductase (dmpp) (EC 1.17.1.2), encoded by fig_6666666_879901_peg_283.
- Dimethylallyl diphosphate + Isopentenyl diphosphate -> Geranyl diphosphate + Diphosphate in the cytosol. Dimethylallyltranstransferase (EC 2.5.1.1), encoded by fig_6666666_879901_peg_2982.
- Geranyl diphosphate + Isopentenyl diphosphate -> Farnesyl diphosphate + Diphosphate in the cytosol. Geranyltranstransferase (EC 2.5.1.10), encoded by fig_6666666_879901_peg_2982.
- Farnesyl diphosphate + 5 Isopentenyl diphosphate -> All-trans-Octaprenyl diphosphate + 5 Diphosphate in the cytosol. Octaprenyl pyrophosphate synthase (EC 2.5.1.90), encoded by fig_6666666_879901_peg_556.
- 1,4-Dihydroxy-2-naphthoate + H+ + All-trans-Octaprenyl diphosphate -> 2-Demethylmenaquinol 8 + CO2 + Diphosphate in the cytosol. 1,4-dihydroxy-2-naphthoate octaprenyltransferase (EC 2.5.1.74), encoded by fig_6666666_879901_peg_2342.
- 2-Demethylmenaquinol 8 + S-Adenosyl-L-methionine -> S-Adenosyl-L-homocysteine + H+ + Menaquinol 8 in the cytosol. S-adenosylmethione:2-demthylmenaquinole methyltransferase (menaquinone 8) (EC 2.1.1.163), encoded by fig_6666666_879901_peg_1764.
- Farnesyl diphosphate + 8 Isopentenyl diphosphate -> 8 Diphosphate + Undecaprenyl diphosphate in the cytosol. Undecaprenyl diphosphate synthase (EC 2.5.1, 2.5.1.31, 2.5.1.), encoded by fig_6666666_879901_peg_1733.
- Isopentenyl diphosphate <-> Dimethylallyl diphosphate in the cytosol. Isopentenyl-diphosphate D-isomerase (EC 5.3.3.2), encoded by fig_6666666_879901_peg_1393.
- D-Erythrose 4-phosphate + H2O + NAD+ <-> 4-Phospho-D-erythronate + 2 H+ + NADH in the cytosol. Erythrose 4-phosphate dehydrogenase (EC 1.2.1.72), encoded by fig_6666666_879901_peg_1837 or fig_6666666_879901_peg_2894.
- 4-Phospho-D-erythronate + NAD+ <-> H+ + NADH + 2-Oxo-3-hydroxy-4-phosphobutanoate in the cytosol. Erythronate 4-phosphate (4per) dehydrogenase (EC 1.1.1.290), encoded by fig_6666666_879901_peg_1989.
- FAD + H+ + NADH -> FADH2 + NAD+ in the cytosol. FAD reductase (EC 1.5.1.45), encoded by fig_6666666_879901_peg_1750 or fig_6666666_879901_peg_3191.
- FADH2 + 2 Fe3+ -> FAD + 2 Fe2+ + 2 H+ in the cytosol. Fe(III) reduction, encoded by fig_6666666_879901_peg_1750.
- Reduced glutathione + H2O -> Cys-Gly + L-Glutamate in the periplasm. Glutathione hydralase (periplasmic) (EC 3.4.19, 3.4.19.13), encoded by fig_6666666_879901_peg_515.
- GTP + H2O -> 2-Amino-4-hydroxy-6-(erythro-1,2,3-trihydroxypropyl)dihydropteridine triphosphate + Formate + H+ in the cytosol. GTP cyclohydrolase I (EC 3.5.4.16), encoded by fig_6666666_879901_peg_1692 or fig_6666666_879901_peg_2327.
- 2-Amino-4-hydroxy-6-(erythro-1,2,3-trihydroxypropyl)dihydropteridine triphosphate + H2O -> Dihydroneopterin monophosphate + H+ + Diphosphate in the cytosol. Dihydroneopterin triphosphate pyrophosphatase (EC 3.6.1.67), encoded by fig_6666666_879901_peg_1221 or fig_6666666_879901_peg_1611 or fig_6666666_879901_peg_1949 or fig_6666666_879901_peg_2428 or fig_6666666_879901_peg_2794.
- Dihydroneopterin monophosphate + H2O -> Dihydroneopterin + Phosphate in the cytosol. Dihydroneopterin monophosphate dephosphorylase (EC 3.6.1.-), encoded by fig_6666666_879901_peg_1221 or fig_6666666_879901_peg_1611 or fig_6666666_879901_peg_2428 or fig_6666666_879901_peg_2794.
- ATP + GTP -> AMP + Guanosine 3'-diphosphate 5'-triphosphate + H+ in the cytosol. GTP diphosphokinase (EC 2.7.6.5), encoded by fig_6666666_879901_peg_2447.
- Guanosine 3'-diphosphate 5'-triphosphate + H2O -> H+ + Phosphate + Guanosine 3',5'-bis(diphosphate) in the cytosol. Guanosine-5'-triphosphate,3'-diphosphate diphosphatase (EC 3.6.1.40), encoded by fig_6666666_879901_peg_1747.
- H2O + Guanosine 3',5'-bis(diphosphate) -> GDP + Diphosphate in the cytosol. Guanosine-3',5'-bis(diphosphate) 3'-diphosphatase (EC 3.1.7.2), encoded by fig_6666666_879901_peg_3952.
- 4-Methyl-5-(2-hydroxyethyl)-thiazole + ATP -> 4-Methyl-5-(2-phosphoethyl)-thiazole + ADP + H+ in the cytosol. Hydroxyethylthiazole kinase (EC 2.7.1.50), encoded by fig_6666666_879901_peg_3191.
- 4-Amino-5-hydroxymethyl-2-methylpyrimidine + ATP -> 4-Amino-2-methyl-5-phosphomethylpyrimidine + ADP + H+ in the cytosol. Hydroxymethylpyrimidine kinase (ATP) (EC 2.7.1.49), encoded by fig_6666666_879901_peg_2395 or fig_6666666_879901_peg_3047 or fig_6666666_879901_peg_694.
- H+ + 1-hydroxy-2-methyl-2-(E)-butenyl 4-diphosphate + NADH -> H2O + Isopentenyl diphosphate + NAD+ in the cytosol. 1-hydroxy-2-methyl-2-(E)-butenyl 4-diphosphate reductase (ipdp) (EC 1.17.1.2), encoded by fig_6666666_879901_peg_283 or fig_6666666_879901_peg_545.
- H+ + Octanoyl-ACP (n-C8:0ACP) -> Acyl carrier protein + Octanoate (protein bound) in the cytosol. Lipoyl(octanoyl) transferase, encoded by fig_6666666_879901_peg_127.
- 3-Methyl-2-oxobutanoate + H2O + 5,10-Methylenetetrahydrofolate -> 2-Dehydropantoate + 5,6,7,8-Tetrahydrofolate in the cytosol. 3-methyl-2-oxobutanoate hydroxymethyltransferase (EC 2.1.2.11), encoded by fig_6666666_879901_peg_3165.
- 2-Dehydropantoate + H+ + NADPH -> NADP+ + (R)-Pantoate in the cytosol. 2-dehydropantoate 2-reductase (EC 1.1.1.169), encoded by fig_6666666_879901_peg_1669.
- H2O + NAD+ -> AMP + 2 H+ + NMN in the cytosol. NAD diphosphatase (EC 3.6.1.9), encoded by fig_6666666_879901_peg_257 or fig_6666666_879901_peg_2610.
- ATP + H+ + NMN -> NAD+ + Diphosphate in the cytosol. Nicotinamide-nucleotide adenylyltransferase (EC 2.7.7.18), encoded by fig_6666666_879901_peg_160.
- ATP + NAD+ -> ADP + H+ + NADP+ in the cytosol. NAD kinase (EC 2.7.1.23), encoded by fig_6666666_879901_peg_3780.
- ATP + Deamino-NAD+ + Ammonium -> AMP + H+ + NAD+ + Diphosphate in the cytosol. NAD synthase (nh3) (EC 6.3.1.5), encoded by fig_6666666_879901_peg_2542 or fig_6666666_879901_peg_537.
- H2O + Nicotinamide -> Nicotinate + Ammonium in the cytosol. Nicotinamidase (EC 3.5.1.19), encoded by fig_6666666_879901_peg_1387 or fig_6666666_879901_peg_1963 or fig_6666666_879901_peg_2659.
- O-Succinylbenzoyl-CoA -> CoA + 1,4-Dihydroxy-2-naphthoate in the cytosol. Naphthoate synthase (EC 4.1.3.36), no gene assigned.
- ATP + N Ribosylnicotinamide C11H15N2O5 -> ADP + H+ + NMN in the cytosol. Ribosylnicotinamide kinase (EC 2.7.1.22), encoded by fig_6666666_879901_peg_1100.
- S-Adenosyl-L-methionine + NADPH + L-Tyrosine -> P-Cresol + 5'-Deoxyadenosine + Dehydroglycine + H+ + L-Methionine + NADP+ in the cytosol. Tyrosine lyase (EC 4.1.99.19), encoded by fig_6666666_879901_peg_3030.

Genes: fig_6666666_879901_peg_3586, fig_6666666_879901_peg_2257, fig_6666666_879901_peg_1304, fig_6666666_879901_peg_1980, fig_6666666_879901_peg_1981, fig_6666666_879901_peg_522, fig_6666666_879901_peg_2922, fig_6666666_879901_peg_2740, fig_6666666_879901_peg_1764, fig_6666666_879901_peg_1078, fig_6666666_879901_peg_389, fig_6666666_879901_peg_2247, fig_6666666_879901_peg_2753, fig_6666666_879901_peg_2947, fig_6666666_879901_peg_2059, fig_6666666_879901_peg_3163, fig_6666666_879901_peg_949, fig_6666666_879901_peg_235, fig_6666666_879901_peg_1033, fig_6666666_879901_peg_1032, fig_6666666_879901_peg_2324, fig_6666666_879901_peg_455, fig_6666666_879901_peg_3715, fig_6666666_879901_peg_2391, fig_6666666_879901_peg_1028, fig_6666666_879901_peg_1030, fig_6666666_879901_peg_1428, fig_6666666_879901_peg_700, fig_6666666_879901_peg_2754, fig_6666666_879901_peg_3985, fig_6666666_879901_peg_293, fig_6666666_879901_peg_1604, fig_6666666_879901_peg_1751, fig_6666666_879901_peg_81, fig_6666666_879901_peg_2342, fig_6666666_879901_peg_2982, fig_6666666_879901_peg_283, fig_6666666_879901_peg_1221, fig_6666666_879901_peg_1611, fig_6666666_879901_peg_2428, fig_6666666_879901_peg_2794, fig_6666666_879901_peg_1949, fig_6666666_879901_peg_277, fig_6666666_879901_peg_1669, fig_6666666_879901_peg_1735, fig_6666666_879901_peg_2983, fig_6666666_879901_peg_1837, fig_6666666_879901_peg_2894, fig_6666666_879901_peg_2080, fig_6666666_879901_peg_1750, fig_6666666_879901_peg_3191, fig_6666666_879901_peg_428, fig_6666666_879901_peg_1781, fig_6666666_879901_peg_549, fig_6666666_879901_peg_434, fig_6666666_879901_peg_696, fig_6666666_879901_peg_2971, fig_6666666_879901_peg_3712, fig_6666666_879901_peg_3172, fig_6666666_879901_peg_3512, fig_6666666_879901_peg_198, fig_6666666_879901_peg_515, fig_6666666_879901_peg_748, fig_6666666_879901_peg_1692, fig_6666666_879901_peg_2327, fig_6666666_879901_peg_1747, fig_6666666_879901_peg_2447, fig_6666666_879901_peg_2392, fig_6666666_879901_peg_2221, fig_6666666_879901_peg_310, fig_6666666_879901_peg_3062, fig_6666666_879901_peg_2395, fig_6666666_879901_peg_3047, fig_6666666_879901_peg_694, fig_6666666_879901_peg_1412, fig_6666666_879901_peg_1413, fig_6666666_879901_peg_1393, fig_6666666_879901_peg_545, fig_6666666_879901_peg_127, fig_6666666_879901_peg_126, fig_6666666_879901_peg_2723, fig_6666666_879901_peg_2722, fig_6666666_879901_peg_3165, fig_6666666_879901_peg_234, fig_6666666_879901_peg_1029, fig_6666666_879901_peg_1441, fig_6666666_879901_peg_3708, fig_6666666_879901_peg_257, fig_6666666_879901_peg_2610, fig_6666666_879901_peg_3780, fig_6666666_879901_peg_2542, fig_6666666_879901_peg_537, fig_6666666_879901_peg_160, fig_6666666_879901_peg_1387, fig_6666666_879901_peg_1963, fig_6666666_879901_peg_2659, fig_6666666_879901_peg_2771, fig_6666666_879901_peg_556, fig_6666666_879901_peg_2908, fig_6666666_879901_peg_1749, fig_6666666_879901_peg_1762, fig_6666666_879901_peg_3164, fig_6666666_879901_peg_1997, fig_6666666_879901_peg_229, fig_6666666_879901_peg_1818, fig_6666666_879901_peg_2442, fig_6666666_879901_peg_1989, fig_6666666_879901_peg_651, fig_6666666_879901_peg_1756, fig_6666666_879901_peg_2287, fig_6666666_879901_peg_3952, fig_6666666_879901_peg_3710, fig_6666666_879901_peg_693, fig_6666666_879901_peg_3304, fig_6666666_879901_peg_3540, fig_6666666_879901_peg_2534, fig_6666666_879901_peg_339, fig_6666666_879901_peg_1048, fig_6666666_879901_peg_2755, fig_6666666_879901_peg_1100, fig_6666666_879901_peg_214, fig_6666666_879901_peg_2549, fig_6666666_879901_peg_2550, fig_6666666_879901_peg_2548, fig_6666666_879901_peg_2551, fig_6666666_879901_peg_2079, fig_6666666_879901_peg_429, fig_6666666_879901_peg_2119, fig_6666666_879901_peg_60, fig_6666666_879901_peg_1123, fig_6666666_879901_peg_2232, fig_6666666_879901_peg_2757, fig_6666666_879901_peg_1705, fig_6666666_879901_peg_2161, fig_6666666_879901_peg_514, fig_6666666_879901_peg_665, fig_6666666_879901_peg_3190, fig_6666666_879901_peg_3028, fig_6666666_879901_peg_3030, fig_6666666_879901_peg_1733, fig_6666666_879901_peg_3064, fig_6666666_879901_peg_3063, fig_6666666_879901_peg_2989

Subsystem: Cofactor and Prosthetic Group Biosynthesis